# Cardiolipin Biosynthesis CL(a-13:0/a-17:0/a-21:0/24:0) (SMP0418757)

Organism: Mus musculus
Category: Metabolite Pathway / Metabolic

## Summary
Cardiolipin (CL) is an important component of the inner mitochondrial membrane where it constitutes about 20% of the total lipid composition. It is essential for the optimal function of numerous enzymes that are involved in mitochondrial energy metabolism (Wikipedia). Cardiolipin biosynthesis occurs mainly in the mitochondria, but there also exists an alternative synthesis route for CDP-diacylglycerol that takes place in the endoplasmic reticulum. This second route may supplement this pathway. All membrane-localized enzymes are coloured dark green in the image. First, dihydroxyacetone phosphate (or glycerone phosphate) from glycolysis is used by the cytosolic enzyme glycerol-3-phosphate dehydrogenase [NAD(+)] to synthesize sn-glycerol 3-phosphate. Second, the mitochondrial outer membrane enzyme glycerol-3-phosphate acyltransferase esterifies an acyl-group to the sn-1 position of sn-glycerol 3-phosphate to form 1-acyl-sn-glycerol 3-phosphate (lysophosphatidic acid or LPA). Third, the enzyme 1-acyl-sn-glycerol-3-phosphate acyltransferase converts LPA into phosphatidic acid (PA or 1,2-diacyl-sn-glycerol 3-phosphate) by esterifying an acyl-group to the sn-2 position of the glycerol backbone. PA is then transferred to the inner mitochondrial membrane to continue cardiolipin synthesis. Fourth, magnesium-dependent phosphatidate cytidylyltransferase catalyzes the conversion of PA into CDP-diacylglycerol. Fifth, CDP-diacylglycerol--glycerol-3-phosphate 3-phosphatidyltransferase synthesizes phosphatidylglycerophosphate (PGP). Sixth, phosphatidylglycerophosphatase and protein-tyrosine phosphatase dephosphorylates PGP to form phosphatidylglycerol (PG). Last, cardiolipin synthase catalyzes the synthesis of cardiolipin by transferring a phosphatidyl group from a second CDP-diacylglycerol to PG. It requires a divalent metal cation cofactor.

## References
PMID 3027100, PMID 3755721, PMID 3015943, PMID 1721057, PMID 16682971, PMID 16141072